Pathway: Metabolic pathways - Geovibrio thiophilus (part 1 of 5)
KEGG pathway gtl01100
Organism: Geovibrio thiophilus (Prokaryotes > Bacteria > Deferribacterota > Geovibrio)
Derived from the reference map by orthology, which does not show that the pathway is active here.
Class: Pathway map

Fatty acid biosynthesis, elongation (module M00083, complete in this genome):
1) Acetyl-[acyl-carrier protein] + Malonyl-[acyl-carrier protein] <=> Acetoacetyl-[acp]. Acetyl-[acyl-carrier protein] + Malonyl-[acyl-carrier protein] <=> Acetoacetyl-[acp] + CO2 + Acyl-carrier protein (R04355, EC 2.3.1.179). Catalysed by 3-oxoacyl-[acyl-carrier-protein] synthase II: fabF (EP073_00375), fabF (EP073_07670).
2) Acetoacetyl-[acp] <=> (3R)-3-Hydroxybutanoyl-[acyl-carrier protein]. (3R)-3-Hydroxybutanoyl-[acyl-carrier protein] + NADP+ <=> Acetoacetyl-[acp] + NADPH + H+ (R04533, EC 1.1.1.100). Catalysed by 3-oxoacyl-[acyl-carrier protein] reductase: fabG (EP073_00365).
3) (3R)-3-Hydroxybutanoyl-[acyl-carrier protein] <=> But-2-enoyl-[acyl-carrier protein]. (3R)-3-Hydroxybutanoyl-[acyl-carrier protein] <=> But-2-enoyl-[acyl-carrier protein] + H2O (R04428, EC 4.2.1.59). Catalysed by 3-hydroxyacyl-[acyl-carrier-protein] dehydratase: fabZ (EP073_11650).
4) But-2-enoyl-[acyl-carrier protein] <=> Butyryl-[acp]. Butyryl-[acp] + NAD+ <=> But-2-enoyl-[acyl-carrier protein] + NADH + H+ (R04429, EC 1.3.1.9). Catalysed by enoyl-[acyl-carrier protein] reductase I: EP073_02705. Alternatively: Butyryl-[acp] + NADP+ <=> But-2-enoyl-[acyl-carrier protein] + NADPH + H+ (R04430, EC 1.3.1.10). Catalysed by enoyl-[acyl-carrier protein] reductase I: EP073_02705.
5) Butyryl-[acp] + Malonyl-[acyl-carrier protein] <=> 3-Oxohexanoyl-[acp]. Butyryl-[acp] + Malonyl-[acyl-carrier protein] <=> 3-Oxohexanoyl-[acp] + CO2 + Acyl-carrier protein (R04952, EC 2.3.1.179). Catalysed by 3-oxoacyl-[acyl-carrier-protein] synthase II: fabF.
6) 3-Oxohexanoyl-[acp] <=> (3R)-3-Hydroxyhexanoyl-[acyl-carrier protein]. (3R)-3-Hydroxyhexanoyl-[acyl-carrier protein] + NADP+ <=> 3-Oxohexanoyl-[acp] + NADPH + H+ (R04953, EC 1.1.1.100). Catalysed by 3-oxoacyl-[acyl-carrier protein] reductase: fabG.
7) (3R)-3-Hydroxyhexanoyl-[acyl-carrier protein] <=> trans-Hex-2-enoyl-[acp]. (3R)-3-Hydroxyhexanoyl-[acyl-carrier protein] <=> trans-Hex-2-enoyl-[acp] + H2O (R04954, EC 4.2.1.59). Catalysed by 3-hydroxyacyl-[acyl-carrier-protein] dehydratase: fabZ.
8) trans-Hex-2-enoyl-[acp] <=> Hexanoyl-[acp]. Hexanoyl-[acp] + NAD+ <=> trans-Hex-2-enoyl-[acp] + NADH + H+ (R04955, EC 1.3.1.9). Catalysed by enoyl-[acyl-carrier protein] reductase I: EP073_02705. Alternatively: Hexanoyl-[acp] + NADP+ <=> trans-Hex-2-enoyl-[acp] + NADPH + H+ (R04956, EC 1.3.1.10). Catalysed by enoyl-[acyl-carrier protein] reductase I: EP073_02705.
9) Hexanoyl-[acp] + Malonyl-[acyl-carrier protein] <=> 3-Oxooctanoyl-[acp]. Hexanoyl-[acp] + Malonyl-[acyl-carrier protein] <=> 3-Oxooctanoyl-[acp] + CO2 + Acyl-carrier protein (R04957, EC 2.3.1.179). Catalysed by 3-oxoacyl-[acyl-carrier-protein] synthase II: fabF.
10) 3-Oxooctanoyl-[acp] <=> (3R)-3-Hydroxyoctanoyl-[acyl-carrier protein]. (3R)-3-Hydroxyoctanoyl-[acyl-carrier protein] + NADP+ <=> 3-Oxooctanoyl-[acp] + NADPH + H+ (R04536, EC 1.1.1.100). Catalysed by 3-oxoacyl-[acyl-carrier protein] reductase: fabG.
11) (3R)-3-Hydroxyoctanoyl-[acyl-carrier protein] <=> trans-Oct-2-enoyl-[acp]. (3R)-3-Hydroxyoctanoyl-[acyl-carrier protein] <=> trans-Oct-2-enoyl-[acp] + H2O (R04537, EC 4.2.1.59). Catalysed by 3-hydroxyacyl-[acyl-carrier-protein] dehydratase: fabZ.
12) trans-Oct-2-enoyl-[acp] <=> Octanoyl-[acp]. Octanoyl-[acp] + NAD+ <=> trans-Oct-2-enoyl-[acp] + NADH + H+ (R04958, EC 1.3.1.9). Catalysed by enoyl-[acyl-carrier protein] reductase I: EP073_02705. Alternatively: Octanoyl-[acp] + NADP+ <=> trans-Oct-2-enoyl-[acp] + NADPH + H+ (R04959, EC 1.3.1.10). Catalysed by enoyl-[acyl-carrier protein] reductase I: EP073_02705.
13) Octanoyl-[acp] + Malonyl-[acyl-carrier protein] <=> 3-Oxodecanoyl-[acp]. Octanoyl-[acp] + Malonyl-[acyl-carrier protein] <=> 3-Oxodecanoyl-[acp] + CO2 + Acyl-carrier protein (R04960, EC 2.3.1.179). Catalysed by 3-oxoacyl-[acyl-carrier-protein] synthase II: fabF.
14) 3-Oxodecanoyl-[acp] <=> (3R)-3-Hydroxydecanoyl-[acyl-carrier protein]. (3R)-3-Hydroxydecanoyl-[acyl-carrier protein] + NADP+ <=> 3-Oxodecanoyl-[acp] + NADPH (R04534, EC 1.1.1.100). Catalysed by 3-oxoacyl-[acyl-carrier protein] reductase: fabG.
15) (3R)-3-Hydroxydecanoyl-[acyl-carrier protein] <=> trans-Dec-2-enoyl-[acp]. (3R)-3-Hydroxydecanoyl-[acyl-carrier protein] <=> trans-Dec-2-enoyl-[acp] + H2O (R04535, EC 4.2.1.59). Catalysed by 3-hydroxyacyl-[acyl-carrier-protein] dehydratase: fabZ.
16) trans-Dec-2-enoyl-[acp] <=> Decanoyl-[acp]. Decanoyl-[acp] + NAD+ <=> trans-Dec-2-enoyl-[acp] + NADH + H+ (R04961, EC 1.3.1.9). Catalysed by enoyl-[acyl-carrier protein] reductase I: EP073_02705. Alternatively: Decanoyl-[acp] + NADP+ <=> trans-Dec-2-enoyl-[acp] + NADPH + H+ (R04962, EC 1.3.1.10). Catalysed by enoyl-[acyl-carrier protein] reductase I: EP073_02705.
17) Decanoyl-[acp] + Malonyl-[acyl-carrier protein] <=> 3-Oxododecanoyl-[acp]. Decanoyl-[acp] + Malonyl-[acyl-carrier protein] <=> 3-Oxododecanoyl-[acp] + CO2 + Acyl-carrier protein (R04963, EC 2.3.1.179). Catalysed by 3-oxoacyl-[acyl-carrier-protein] synthase II: fabF.
18) 3-Oxododecanoyl-[acp] <=> (3R)-3-Hydroxydodecanoyl-[acyl-carrier protein]. (3R)-3-Hydroxydodecanoyl-[acyl-carrier protein] + NADP+ <=> 3-Oxododecanoyl-[acp] + NADPH + H+ (R04964, EC 1.1.1.100). Catalysed by 3-oxoacyl-[acyl-carrier protein] reductase: fabG.
19) (3R)-3-Hydroxydodecanoyl-[acyl-carrier protein] <=> trans-Dodec-2-enoyl-[acp]. (3R)-3-Hydroxydodecanoyl-[acyl-carrier protein] <=> trans-Dodec-2-enoyl-[acp] + H2O (R04965, EC 4.2.1.59). Catalysed by 3-hydroxyacyl-[acyl-carrier-protein] dehydratase: fabZ.
20) trans-Dodec-2-enoyl-[acp] <=> Dodecanoyl-[acyl-carrier protein]. Dodecanoyl-[acyl-carrier protein] + NAD+ <=> trans-Dodec-2-enoyl-[acp] + NADH + H+ (R04724, EC 1.3.1.9). Catalysed by enoyl-[acyl-carrier protein] reductase I: EP073_02705. Alternatively: Dodecanoyl-[acyl-carrier protein] + NADP+ <=> trans-Dodec-2-enoyl-[acp] + NADPH + H+ (R04725, EC 1.3.1.10). Catalysed by enoyl-[acyl-carrier protein] reductase I: EP073_02705.
21) Dodecanoyl-[acyl-carrier protein] + Malonyl-[acyl-carrier protein] <=> 3-Oxotetradecanoyl-[acp]. Dodecanoyl-[acyl-carrier protein] + Malonyl-[acyl-carrier protein] <=> 3-Oxotetradecanoyl-[acp] + CO2 + Acyl-carrier protein (R04726, EC 2.3.1.179). Catalysed by 3-oxoacyl-[acyl-carrier-protein] synthase II: fabF.
22) 3-Oxotetradecanoyl-[acp] <=> (3R)-3-Hydroxytetradecanoyl-[acyl-carrier protein]. (3R)-3-Hydroxytetradecanoyl-[acyl-carrier protein] + NADP+ <=> 3-Oxotetradecanoyl-[acp] + NADPH + H+ (R04566, EC 1.1.1.100). Catalysed by 3-oxoacyl-[acyl-carrier protein] reductase: fabG.
23) (3R)-3-Hydroxytetradecanoyl-[acyl-carrier protein] <=> trans-Tetradec-2-enoyl-[acp]. (3R)-3-Hydroxytetradecanoyl-[acyl-carrier protein] <=> trans-Tetradec-2-enoyl-[acp] + H2O (R04568, EC 4.2.1.59). Catalysed by 3-hydroxyacyl-[acyl-carrier-protein] dehydratase: fabZ.
24) trans-Tetradec-2-enoyl-[acp] <=> Tetradecanoyl-[acp]. Tetradecanoyl-[acp] + NAD+ <=> trans-Tetradec-2-enoyl-[acp] + NADH + H+ (R04966, EC 1.3.1.9). Catalysed by enoyl-[acyl-carrier protein] reductase I: EP073_02705. Alternatively: Tetradecanoyl-[acp] + NADP+ <=> trans-Tetradec-2-enoyl-[acp] + NADPH + H+ (R04967, EC 1.3.1.10). Catalysed by enoyl-[acyl-carrier protein] reductase I: EP073_02705.
25) Tetradecanoyl-[acp] + Malonyl-[acyl-carrier protein] <=> 3-Oxohexadecanoyl-[acp]. Tetradecanoyl-[acp] + Malonyl-[acyl-carrier protein] <=> 3-Oxohexadecanoyl-[acp] + CO2 + Acyl-carrier protein (R04968, EC 2.3.1.179). Catalysed by 3-oxoacyl-[acyl-carrier-protein] synthase II: fabF.
26) 3-Oxohexadecanoyl-[acp] <=> (3R)-3-Hydroxypalmitoyl-[acyl-carrier protein]. (3R)-3-Hydroxypalmitoyl-[acyl-carrier protein] + NADP+ <=> 3-Oxohexadecanoyl-[acp] + NADPH + H+ (R04543, EC 1.1.1.100). Catalysed by 3-oxoacyl-[acyl-carrier protein] reductase: fabG.
27) (3R)-3-Hydroxypalmitoyl-[acyl-carrier protein] <=> trans-Hexadec-2-enoyl-[acp]. (3R)-3-Hydroxypalmitoyl-[acyl-carrier protein] <=> trans-Hexadec-2-enoyl-[acp] + H2O (R04544, EC 4.2.1.59). Catalysed by 3-hydroxyacyl-[acyl-carrier-protein] dehydratase: fabZ.
28) trans-Hexadec-2-enoyl-[acp] <=> Hexadecanoyl-[acp]. Hexadecanoyl-[acp] + NAD+ <=> trans-Hexadec-2-enoyl-[acp] + NADH + H+ (R04969, EC 1.3.1.9). Catalysed by enoyl-[acyl-carrier protein] reductase I: EP073_02705. Alternatively: Hexadecanoyl-[acp] + NADP+ <=> trans-Hexadec-2-enoyl-[acp] + NADPH + H+ (R04970, EC 1.3.1.10). Catalysed by enoyl-[acyl-carrier protein] reductase I: EP073_02705.

Citrate cycle (TCA cycle, Krebs cycle) (module M00009, complete in this genome):
1) Acetyl-CoA + Oxaloacetate <=> Citrate. Citrate + CoA <=> Acetyl-CoA + H2O + Oxaloacetate (R00351, EC 2.3.3.1). Catalysed by citrate synthase: EP073_11180.
2) Citrate <=> Isocitrate. Citrate <=> cis-Aconitate + H2O (R01325, EC 4.2.1.3). Catalysed by aconitate hydratase: acnA (EP073_07180); aconitate hydratase 2 / 2-methylisocitrate dehydratase: acnB (EP073_12335). Then: Isocitrate <=> cis-Aconitate + H2O (R01900, EC 4.2.1.3). Catalysed by aconitate hydratase: acnA; aconitate hydratase 2 / 2-methylisocitrate dehydratase: acnB. Alternatively: Citrate <=> Isocitrate (R01324, EC 4.2.1.3). Catalysed by aconitate hydratase: acnA; aconitate hydratase 2 / 2-methylisocitrate dehydratase: acnB.
3) Isocitrate <=> 2-Oxoglutarate. Isocitrate + NADP+ <=> Oxalosuccinate + NADPH + H+ (R01899, EC 1.1.1.42). Catalysed by isocitrate dehydrogenase: EP073_04080. Then: Oxalosuccinate <=> 2-Oxoglutarate + CO2 (R00268, EC 1.1.1.42). Catalysed by isocitrate dehydrogenase: EP073_04080. Alternatively: Isocitrate + NADP+ <=> 2-Oxoglutarate + CO2 + NADPH + H+ (R00267, EC 1.1.1.42). Catalysed by isocitrate dehydrogenase: EP073_04080.
4) 2-Oxoglutarate + Enzyme N6-(lipoyl)lysine => [Dihydrolipoyllysine-residue succinyltransferase] S-succinyldihydrolipoyllysine. Reaction R00621 then R03316 or R01700. No gene is listed for this step.
5) [Dihydrolipoyllysine-residue succinyltransferase] S-succinyldihydrolipoyllysine => Succinyl-CoA + Enzyme N6-(dihydrolipoyl)lysine. Reaction R02570. No gene is listed for this step.
6) Enzyme N6-(dihydrolipoyl)lysine <=> Enzyme N6-(lipoyl)lysine. Enzyme N6-(dihydrolipoyl)lysine + NAD+ <=> Enzyme N6-(lipoyl)lysine + NADH + H+ (R07618, EC 1.8.1.4). Catalysed by dihydrolipoyl dehydrogenase: EP073_07555.
  Alternative to steps 4-5: 2-Oxoglutarate <=> Succinyl-CoA. 2 Reduced ferredoxin + Succinyl-CoA + CO2 + 2 H+ <=> 2 Oxidized ferredoxin + 2-Oxoglutarate + CoA (R01197, EC 1.2.7.11, 1.2.7.3). Catalysed by 2-oxoglutarate/2-oxoacid ferredoxin oxidoreductase subunit alpha: vorB (EP073_01955), EP073_09855, EP073_12310; 2-oxoglutarate/2-oxoacid ferredoxin oxidoreductase subunit beta: EP073_01960, EP073_09850, EP073_12305; 2-oxoglutarate ferredoxin oxidoreductase subunit delta: EP073_01950, EP073_12315; 2-oxoglutarate ferredoxin oxidoreductase subunit gamma: EP073_01965, EP073_12300.
7) Succinyl-CoA <=> Succinate. ATP + Succinate + CoA <=> ADP + Orthophosphate + Succinyl-CoA (R00405, EC 6.2.1.5). Catalysed by succinyl-CoA synthetase alpha subunit: sucD (EP073_12320); succinyl-CoA synthetase beta subunit: EP073_12325.
8) Succinate <=> Fumarate. Quinone + Succinate <=> Hydroquinone + Fumarate (R02164, EC 1.3.5.1). Catalysed by succinate dehydrogenase flavoprotein subunit: sdhA (EP073_05240); succinate dehydrogenase iron-sulfur subunit: EP073_05235; succinate dehydrogenase cytochrome b subunit: EP073_05250; succinate dehydrogenase membrane anchor subunit: EP073_05245.
9) Fumarate <=> (S)-Malate. (S)-Malate <=> Fumarate + H2O (R01082, EC 4.2.1.2). Catalysed by fumarate hydratase, class I: EP073_12375; fumarate hydratase subunit beta: EP073_12380; fumarate hydratase, class II: fumC (EP073_12370).
10) (S)-Malate <=> Oxaloacetate. (S)-Malate + NAD+ <=> Oxaloacetate + NADH + H+ (R00342, EC 1.1.1.37). Catalysed by malate dehydrogenase: mdh (EP073_12330).

Valine/isoleucine biosynthesis, pyruvate => valine / 2-oxobutanoate => isoleucine (module M00019, complete in this genome):
1) Pyruvate <=> (S)-2-Acetolactate. (S)-2-Acetolactate + CO2 <=> 2 Pyruvate (R00226, EC 2.2.1.6). Catalysed by acetolactate synthase I/II/III large subunit: ilvB (EP073_02730); acetolactate synthase I/III small subunit: ilvN (EP073_02735).
2) (S)-2-Acetolactate <=> 3-Hydroxy-3-methyl-2-oxobutanoic acid (R05071, EC 1.1.1.86). Catalysed by ketol-acid reductoisomerase: ilvC (EP073_02740).
3) 3-Hydroxy-3-methyl-2-oxobutanoic acid => (R)-2,3-Dihydroxy-3-methylbutanoate. (R)-2,3-Dihydroxy-3-methylbutanoate + NADP+ <=> 3-Hydroxy-3-methyl-2-oxobutanoic acid + NADPH + H+ (R04440, EC 1.1.1.86). Catalysed by ketol-acid reductoisomerase: ilvC.
  Alternative to steps 2-3: (S)-2-Acetolactate => (R)-2,3-Dihydroxy-3-methylbutanoate. (R)-2,3-Dihydroxy-3-methylbutanoate + NADP+ <=> (S)-2-Acetolactate + NADPH + H+ (R04439, EC 1.1.1.86). Catalysed by ketol-acid reductoisomerase: ilvC.
4) (R)-2,3-Dihydroxy-3-methylbutanoate <=> 3-Methyl-2-oxobutanoic acid. (R)-2,3-Dihydroxy-3-methylbutanoate <=> 3-Methyl-2-oxobutanoic acid + H2O (R04441, EC 4.2.1.9). Catalysed by dihydroxy-acid dehydratase: ilvD (EP073_02725).
5) 3-Methyl-2-oxobutanoic acid <=> L-Valine. L-Valine + 2-Oxoglutarate <=> 3-Methyl-2-oxobutanoic acid + L-Glutamate (R01214, EC 2.6.1.42). Catalysed by branched-chain amino acid aminotransferase: EP073_02025.
6) New starting compound: 2-Oxobutanoate <=> (S)-2-Aceto-2-hydroxybutanoate. Pyruvate + 2-Oxobutanoate <=> (S)-2-Aceto-2-hydroxybutanoate + CO2 (R08648, EC 2.2.1.6). Catalysed by acetolactate synthase I/II/III large subunit: ilvB; acetolactate synthase I/III small subunit: ilvN.
7) (S)-2-Aceto-2-hydroxybutanoate <=> (R)-3-Hydroxy-3-methyl-2-oxopentanoate (R05069, EC 1.1.1.86). Catalysed by ketol-acid reductoisomerase: ilvC.
8) (R)-3-Hydroxy-3-methyl-2-oxopentanoate => (R)-2,3-Dihydroxy-3-methylpentanoate. (R)-2,3-Dihydroxy-3-methylpentanoate + NADP+ <=> (R)-3-Hydroxy-3-methyl-2-oxopentanoate + NADPH + H+ (R05068, EC 1.1.1.86). Catalysed by ketol-acid reductoisomerase: ilvC.
9) (R)-2,3-Dihydroxy-3-methylpentanoate <=> (S)-3-Methyl-2-oxopentanoic acid. (R)-2,3-Dihydroxy-3-methylpentanoate <=> (S)-3-Methyl-2-oxopentanoic acid + H2O (R05070, EC 4.2.1.9). Catalysed by dihydroxy-acid dehydratase: ilvD.
10) (S)-3-Methyl-2-oxopentanoic acid <=> L-Isoleucine. L-Isoleucine + 2-Oxoglutarate <=> (S)-3-Methyl-2-oxopentanoic acid + L-Glutamate (R02199, EC 2.6.1.42). Catalysed by branched-chain amino acid aminotransferase: EP073_02025.

Glycolysis (Embden-Meyerhof pathway), glucose => pyruvate (module M00001, complete in this genome):
1) alpha-D-Glucose <=> alpha-D-Glucose 6-phosphate. ATP + alpha-D-Glucose <=> ADP + alpha-D-Glucose 6-phosphate (R01786, EC 2.7.1.2). Catalysed by glucokinase: EP073_12250.
2) alpha-D-Glucose 6-phosphate <=> D-Fructose 6-phosphate (R13199, EC 5.3.1.9). Catalysed by glucose-6-phosphate isomerase: EP073_06310.
3) D-Fructose 6-phosphate <=> D-Fructose 1,6-bisphosphate. ATP + D-Fructose 6-phosphate <=> ADP + D-Fructose 1,6-bisphosphate (R00756, EC 2.7.1.11). Catalysed by 6-phosphofructokinase 1: pfkA (EP073_07245).
4) D-Fructose 1,6-bisphosphate <=> Glycerone phosphate + D-Glyceraldehyde 3-phosphate (R01068, EC 4.1.2.13). Catalysed by fructose-bisphosphate aldolase, class II: EP073_00820.
5) Glycerone phosphate <=> D-Glyceraldehyde 3-phosphate. D-Glyceraldehyde 3-phosphate <=> Glycerone phosphate (R01015, EC 5.3.1.1). Catalysed by triosephosphate isomerase (TIM): EP073_13000.
6) D-Glyceraldehyde 3-phosphate <=> 3-Phospho-D-glyceroyl phosphate. D-Glyceraldehyde 3-phosphate + Orthophosphate + NAD+ <=> 3-Phospho-D-glyceroyl phosphate + NADH + H+ (R01061, EC 1.2.1.12). Catalysed by glyceraldehyde 3-phosphate dehydrogenase (phosphorylating): gap (EP073_02645).
7) 3-Phospho-D-glyceroyl phosphate <=> 3-Phospho-D-glycerate. Reaction R01512. No gene is listed for this step.
8) 3-Phospho-D-glycerate <=> 2-Phospho-D-glycerate. 2-Phospho-D-glycerate <=> 3-Phospho-D-glycerate (R01518, EC 5.4.2.12). Catalysed by 2,3-bisphosphoglycerate-independent phosphoglycerate mutase: EP073_02630; 2,3-bisphosphoglycerate-independent phosphoglycerate mutase: EP073_08230.
9) 2-Phospho-D-glycerate <=> Phosphoenolpyruvate. 2-Phospho-D-glycerate <=> Phosphoenolpyruvate + H2O (R00658, EC 4.2.1.11). Catalysed by enolase 1/2/3: EP073_09525.
10) Phosphoenolpyruvate <=> Pyruvate. ATP + Pyruvate <=> ADP + Phosphoenolpyruvate (R00200, EC 2.7.1.40). Catalysed by pyruvate kinase: pyk (EP073_03220).

Lysine biosynthesis, DAP aminotransferase pathway, aspartate => lysine (module M00527, complete in this genome):
1) L-Aspartate <=> 4-Phospho-L-aspartate. ATP + L-Aspartate <=> ADP + 4-Phospho-L-aspartate (R00480, EC 2.7.2.4). Catalysed by aspartate kinase: EP073_08225.
2) 4-Phospho-L-aspartate <=> L-Aspartate 4-semialdehyde. L-Aspartate 4-semialdehyde + Orthophosphate + NADP+ <=> 4-Phospho-L-aspartate + NADPH + H+ (R02291, EC 1.2.1.11). Catalysed by aspartate-semialdehyde dehydrogenase: EP073_07895.
3) L-Aspartate 4-semialdehyde <=> (2S,4S)-4-Hydroxy-2,3,4,5-tetrahydrodipicolinate. L-Aspartate 4-semialdehyde + Pyruvate <=> (2S,4S)-4-Hydroxy-2,3,4,5-tetrahydrodipicolinate + H2O (R10147, EC 4.3.3.7). Catalysed by 4-hydroxy-tetrahydrodipicolinate synthase: EP073_01295.
4) (2S,4S)-4-Hydroxy-2,3,4,5-tetrahydrodipicolinate <=> 2,3,4,5-Tetrahydrodipicolinate. 2,3,4,5-Tetrahydrodipicolinate + NAD+ + H2O <=> (2S,4S)-4-Hydroxy-2,3,4,5-tetrahydrodipicolinate + NADH + H+ (R04198, EC 1.17.1.8). Catalysed by 4-hydroxy-tetrahydrodipicolinate reductase: EP073_01300. Alternatively: 2,3,4,5-Tetrahydrodipicolinate + NADP+ + H2O <=> (2S,4S)-4-Hydroxy-2,3,4,5-tetrahydrodipicolinate + NADPH + H+ (R04199, EC 1.17.1.8). Catalysed by 4-hydroxy-tetrahydrodipicolinate reductase: EP073_01300.
5) 2,3,4,5-Tetrahydrodipicolinate <=> LL-2,6-Diaminoheptanedioate. LL-2,6-Diaminoheptanedioate + 2-Oxoglutarate <=> 2,3,4,5-Tetrahydrodipicolinate + L-Glutamate + H2O (R07613, EC 2.6.1.83). Catalysed by LL-diaminopimelate aminotransferase: EP073_01710.
6) LL-2,6-Diaminoheptanedioate <=> meso-2,6-Diaminoheptanedioate (R02735, EC 5.1.1.7). Catalysed by diaminopimelate epimerase: EP073_01290.
7) meso-2,6-Diaminoheptanedioate <=> L-Lysine. meso-2,6-Diaminoheptanedioate <=> L-Lysine + CO2 (R00451, EC 4.1.1.20). Catalysed by diaminopimelate decarboxylase: lysA (EP073_10800).

Methionine biosynthesis, aspartate => homoserine => methionine (module M00017, complete in this genome):
1) L-Aspartate <=> 4-Phospho-L-aspartate. Reaction R00480 (EP073_08225), as in step 1 of module M00527.
2) 4-Phospho-L-aspartate <=> L-Aspartate 4-semialdehyde. Reaction R02291 (EP073_07895), as in step 2 of module M00527.
3) L-Aspartate 4-semialdehyde <=> L-Homoserine. L-Homoserine + NAD+ <=> L-Aspartate 4-semialdehyde + NADH + H+ (R01773, EC 1.1.1.3). Catalysed by homoserine dehydrogenase: EP073_08235. Alternatively: L-Homoserine + NADP+ <=> L-Aspartate 4-semialdehyde + NADPH + H+ (R01775, EC 1.1.1.3). Catalysed by homoserine dehydrogenase: EP073_08235.
4) L-Homoserine <=> O-Succinyl-L-homoserine. Succinyl-CoA + L-Homoserine <=> CoA + O-Succinyl-L-homoserine (R01777, EC 2.3.1.46). Catalysed by homoserine O-acetyltransferase/O-succinyltransferase: EP073_00295.
5) O-Succinyl-L-homoserine <=> L-Cystathionine. O-Succinyl-L-homoserine + L-Cysteine <=> L-Cystathionine + Succinate (R03260, EC 2.5.1.48). Catalysed by cystathionine gamma-synthase: EP073_03175.
6) From the product of step 3: L-Homoserine <=> O-Phospho-L-homoserine. Reaction R01771. No gene is listed for this step.
7) O-Phospho-L-homoserine <=> L-Cystathionine. Reaction R13363. No gene is listed for this step.
8) L-Cystathionine <=> L-Homocysteine. L-Cystathionine + H2O <=> L-Homocysteine + Ammonia + Pyruvate (R01286, EC 4.4.1.13). Catalysed by cysteine-S-conjugate beta-lyase: EP073_03170.
9) L-Homocysteine <=> L-Methionine. 5-Methyltetrahydrofolate + L-Homocysteine <=> Tetrahydrofolate + L-Methionine (R00946, EC 2.1.1.13). Catalysed by 5-methyltetrahydrofolate--homocysteine methyltransferase: metH (EP073_10095).

Gluconeogenesis, oxaloacetate => fructose-6P (module M00003, complete in this genome):
1) Oxaloacetate <=> Phosphoenolpyruvate. ATP + Oxaloacetate <=> ADP + Phosphoenolpyruvate + CO2 (R00341, EC 4.1.1.49). Catalysed by phosphoenolpyruvate carboxykinase (ATP): pckA (EP073_10145).
2) Phosphoenolpyruvate <=> 2-Phospho-D-glycerate. Reaction R00658 (EP073_09525), as in step 9 of module M00001.
3) 2-Phospho-D-glycerate <=> 3-Phospho-D-glycerate. Reaction R01518 (EP073_02630, EP073_08230), as in step 8 of module M00001.
4) 3-Phospho-D-glycerate <=> 3-Phospho-D-glyceroyl phosphate. Reaction R01512. No gene is listed for this step.
5) 3-Phospho-D-glyceroyl phosphate <=> D-Glyceraldehyde 3-phosphate. Reaction R01061 (gap), as in step 6 of module M00001.
6) D-Glyceraldehyde 3-phosphate <=> Glycerone phosphate. Reaction R01015 (EP073_13000), as in step 5 of module M00001.
7) Glycerone phosphate + D-Glyceraldehyde 3-phosphate <=> D-Fructose 1,6-bisphosphate. Reaction R01068 (EP073_00820), as in step 4 of module M00001.
8) D-Fructose 1,6-bisphosphate <=> D-Fructose 6-phosphate. D-Fructose 1,6-bisphosphate + H2O <=> D-Fructose 6-phosphate + Orthophosphate (R00762, EC 3.1.3.11). Catalysed by fructose-1,6-bisphosphatase I: EP073_07405.

UDP-MurNAc biosynthesis, Fru-6P => UDP-MurNAc (module M00995, complete in this genome):
1) D-Fructose 6-phosphate <=> D-Glucosamine 6-phosphate. L-Glutamine + D-Fructose 6-phosphate <=> L-Glutamate + D-Glucosamine 6-phosphate (R00768, EC 2.6.1.16). Catalysed by glutamine---fructose-6-phosphate transaminase (isomerizing): glmS (EP073_01240).
2) D-Glucosamine 6-phosphate <=> alpha-D-Glucosamine 1-phosphate. alpha-D-Glucosamine 1-phosphate <=> D-Glucosamine 6-phosphate (R02060, EC 5.4.2.10). Catalysed by phosphoglucosamine mutase: EP073_06345.
3) alpha-D-Glucosamine 1-phosphate <=> N-Acetyl-alpha-D-glucosamine 1-phosphate. Acetyl-CoA + alpha-D-Glucosamine 1-phosphate <=> CoA + N-Acetyl-alpha-D-glucosamine 1-phosphate (R05332, EC 2.3.1.157). Catalysed by bifunctional UDP-N-acetylglucosamine pyrophosphorylase / glucosamine-1-phosphate N-acetyltransferase: glmU (EP073_01235).
4) N-Acetyl-alpha-D-glucosamine 1-phosphate <=> UDP-N-acetyl-alpha-D-glucosamine. UTP + N-Acetyl-alpha-D-glucosamine 1-phosphate <=> Diphosphate + UDP-N-acetyl-alpha-D-glucosamine (R00416, EC 2.7.7.23). Catalysed by bifunctional UDP-N-acetylglucosamine pyrophosphorylase / glucosamine-1-phosphate N-acetyltransferase: glmU.
5) UDP-N-acetyl-alpha-D-glucosamine <=> UDP-N-acetyl-3-(1-carboxyvinyl)-D-glucosamine. Phosphoenolpyruvate + UDP-N-acetyl-alpha-D-glucosamine <=> UDP-N-acetyl-3-(1-carboxyvinyl)-D-glucosamine + Orthophosphate (R00660, EC 2.5.1.7). Catalysed by UDP-N-acetylglucosamine 1-carboxyvinyltransferase: murA (EP073_11675).
6) UDP-N-acetyl-3-(1-carboxyvinyl)-D-glucosamine <=> UDP-N-acetylmuramate. UDP-N-acetylmuramate + NAD+ <=> UDP-N-acetyl-3-(1-carboxyvinyl)-D-glucosamine + NADH + H+ (R03191, EC 1.3.1.98). Catalysed by UDP-N-acetylmuramate dehydrogenase: murB (EP073_12825). Alternatively: UDP-N-acetylmuramate + NADP+ <=> UDP-N-acetyl-3-(1-carboxyvinyl)-D-glucosamine + NADPH + H+ (R03192, EC 1.3.1.98). Catalysed by UDP-N-acetylmuramate dehydrogenase: murB.

Tryptophan biosynthesis, chorismate => tryptophan (module M00023, complete in this genome):
1) Chorismate <=> Anthranilate. Chorismate + Ammonia <=> Anthranilate + Pyruvate + H2O (R00985, EC 4.1.3.27). Catalysed by anthranilate synthase component I: EP073_05395; anthranilate synthase component II: EP073_05400. Alternatively: Chorismate + L-Glutamine <=> Anthranilate + Pyruvate + L-Glutamate (R00986, EC 4.1.3.27). Catalysed by anthranilate synthase component I: EP073_05395; anthranilate synthase component II: EP073_05400.
2) Anthranilate <=> N-(5-Phospho-D-ribosyl)anthranilate. N-(5-Phospho-D-ribosyl)anthranilate + Diphosphate <=> Anthranilate + 5-Phospho-alpha-D-ribose 1-diphosphate (R01073, EC 2.4.2.18). Catalysed by anthranilate phosphoribosyltransferase: trpD (EP073_05405).
3) N-(5-Phospho-D-ribosyl)anthranilate <=> 1-(2-Carboxyphenylamino)-1-deoxy-D-ribulose 5-phosphate (R03509, EC 5.3.1.24). Catalysed by phosphoribosylanthranilate isomerase: EP073_05415.
4) 1-(2-Carboxyphenylamino)-1-deoxy-D-ribulose 5-phosphate <=> Indoleglycerol phosphate. 1-(2-Carboxyphenylamino)-1-deoxy-D-ribulose 5-phosphate <=> Indoleglycerol phosphate + CO2 + H2O (R03508, EC 4.1.1.48). Catalysed by indole-3-glycerol phosphate synthase: EP073_05410.
5) Indoleglycerol phosphate <=> L-Tryptophan. L-Serine + Indoleglycerol phosphate <=> L-Tryptophan + D-Glyceraldehyde 3-phosphate + H2O (R02722, EC 4.2.1.20). Catalysed by tryptophan synthase alpha chain: trpA (EP073_05425); tryptophan synthase beta chain: trpB (EP073_05420); tryptophan synthase beta chain: EP073_05330.

Ornithine biosynthesis, glutamate => ornithine (module M00028, complete in this genome):
1) L-Glutamate <=> N-Acetyl-L-glutamate. Acetyl-CoA + L-Glutamate <=> CoA + N-Acetyl-L-glutamate (R00259, EC 2.3.1.1). Catalysed by amino-acid N-acetyltransferase: EP073_07780; glutamate N-acetyltransferase / amino-acid N-acetyltransferase: argJ (EP073_12640).
2) N-Acetyl-L-glutamate <=> N-Acetyl-L-glutamate 5-phosphate. ATP + N-Acetyl-L-glutamate <=> ADP + N-Acetyl-L-glutamate 5-phosphate (R02649, EC 2.7.2.8). Catalysed by acetylglutamate kinase: argB (EP073_01250).
3) N-Acetyl-L-glutamate 5-phosphate <=> N-Acetyl-L-glutamate 5-semialdehyde. N-Acetyl-L-glutamate 5-semialdehyde + Orthophosphate + NADP+ <=> N-Acetyl-L-glutamate 5-phosphate + NADPH + H+ (R03443, EC 1.2.1.38). Catalysed by N-acetyl-gamma-glutamyl-phosphate reductase: EP073_12635.
4) N-Acetyl-L-glutamate 5-semialdehyde <=> N-Acetylornithine. N-Acetylornithine + 2-Oxoglutarate <=> N-Acetyl-L-glutamate 5-semialdehyde + L-Glutamate (R02283, EC 2.6.1.11). Catalysed by acetylornithine/N-succinyldiaminopimelate aminotransferase: EP073_05265.
5) N-Acetylornithine <=> L-Ornithine. N-Acetylornithine + L-Glutamate <=> L-Ornithine + N-Acetyl-L-glutamate (R02282, EC 2.3.1.35). Catalysed by glutamate N-acetyltransferase / amino-acid N-acetyltransferase: argJ.

Guanine ribonucleotide biosynthesis, IMP => GDP,GTP (module M00050, complete in this genome):
1) IMP <=> Xanthosine 5'-phosphate. IMP + NAD+ + H2O <=> Xanthosine 5'-phosphate + NADH + H+ (R01130, EC 1.1.1.205). Catalysed by IMP dehydrogenase: guaB (EP073_12850).
2) Xanthosine 5'-phosphate <=> GMP. ATP + Xanthosine 5'-phosphate + Ammonia <=> AMP + Diphosphate + GMP (R01230, EC 6.3.5.2). Catalysed by GMP synthase (glutamine-hydrolysing): EP073_03790, EP073_12845. Alternatively: ATP + Xanthosine 5'-phosphate + L-Glutamine + H2O <=> AMP + Diphosphate + GMP + L-Glutamate (R01231, EC 6.3.5.2). Catalysed by GMP synthase (glutamine-hydrolysing): EP073_03790, EP073_12845.
3) GMP <=> GDP. ATP + GMP <=> ADP + GDP (R00332, EC 2.7.4.8). Catalysed by guanylate kinase: EP073_07195.
4) GDP <=> GTP. ATP + GDP <=> ADP + GTP (R00330, EC 2.7.4.6). Catalysed by nucleoside-diphosphate kinase: EP073_13190.

Pyrimidine ribonucleotide biosynthesis, UMP => UDP/UTP,CDP/CTP (module M00052, complete in this genome):
1) UMP <=> UDP. ATP + UMP <=> ADP + UDP (R00158, EC 2.7.4.22). Catalysed by uridylate kinase: EP073_12725.
2) UDP <=> UTP. ATP + UDP <=> ADP + UTP (R00156, EC 2.7.4.6). Catalysed by nucleoside-diphosphate kinase: EP073_13190.
3) UTP <=> CTP. ATP + UTP + Ammonia <=> ADP + Orthophosphate + CTP (R00571, EC 6.3.4.2). Catalysed by CTP synthase: EP073_06365. Alternatively: ATP + UTP + L-Glutamine + H2O <=> ADP + Orthophosphate + CTP + L-Glutamate (R00573, EC 6.3.4.2). Catalysed by CTP synthase: EP073_06365.
4) CTP <=> CDP. ATP + CDP <=> ADP + CTP (R00570, EC 2.7.4.6). Catalysed by nucleoside-diphosphate kinase: EP073_13190.

ADP-LDmanHep biosynthesis, sedoheptulose-7P => ADP-LDmanHep (module M00064, complete in this genome):
1) Sedoheptulose 7-phosphate <=> D-glycero-beta-D-manno-Heptose 7-phosphate (R05645, EC 5.3.1.28). Catalysed by D-sedoheptulose 7-phosphate isomerase: EP073_00440, EP073_01375.
2) D-glycero-beta-D-manno-Heptose 7-phosphate <=> D-glycero-beta-D-manno-Heptose 1,7-bisphosphate. ATP + D-glycero-beta-D-manno-Heptose 7-phosphate <=> ADP + D-glycero-beta-D-manno-Heptose 1,7-bisphosphate (R05646, EC 2.7.1.167). Catalysed by D-beta-D-heptose 7-phosphate kinase / D-beta-D-heptose 1-phosphate adenosyltransferase: rfaE1 (EP073_08970).
3) D-glycero-beta-D-manno-Heptose 1,7-bisphosphate <=> D-glycero-beta-D-manno-Heptose 1-phosphate. D-glycero-beta-D-manno-Heptose 1,7-bisphosphate + H2O <=> D-glycero-beta-D-manno-Heptose 1-phosphate + Orthophosphate (R05647, EC 3.1.3.82). Catalysed by D-glycero-D-manno-heptose 1,7-bisphosphate phosphatase: EP073_12570.
4) D-glycero-beta-D-manno-Heptose 1-phosphate <=> ADP-D-glycero-beta-D-manno-heptose. ATP + D-glycero-beta-D-manno-Heptose 1-phosphate <=> Diphosphate + ADP-D-glycero-beta-D-manno-heptose (R05644, EC 2.7.7.70). Catalysed by D-beta-D-heptose 7-phosphate kinase / D-beta-D-heptose 1-phosphate adenosyltransferase: rfaE1.
5) ADP-D-glycero-beta-D-manno-heptose <=> ADP-L-glycero-beta-D-manno-heptose (R05176, EC 5.1.3.20). Catalysed by ADP-L-glycero-D-manno-heptose 6-epimerase: rfaD (EP073_08965).

NAD biosynthesis, aspartate => quinolinate => NAD (module M00115, complete in this genome):
1) L-Aspartate <=> Iminoaspartate. L-Aspartate + Oxygen <=> Iminoaspartate + Hydrogen peroxide (R00481, EC 1.4.3.16). Catalysed by L-aspartate oxidase: nadB (EP073_09540).
2) Iminoaspartate <=> Quinolinate. Quinolinate + 2 H2O + Orthophosphate <=> Iminoaspartate + Glycerone phosphate (R04292, EC 2.5.1.72). Catalysed by quinolinate synthase: nadA (EP073_09325).
3) Quinolinate <=> Nicotinate D-ribonucleotide. Nicotinate D-ribonucleotide + Diphosphate + CO2 <=> Quinolinate + 5-Phospho-alpha-D-ribose 1-diphosphate (R03348, EC 2.4.2.19). Catalysed by nicotinate-nucleotide pyrophosphorylase (carboxylating): nadC (EP073_06215).
4) Nicotinate D-ribonucleotide <=> Deamino-NAD+. ATP + Nicotinate D-ribonucleotide <=> Diphosphate + Deamino-NAD+ (R03005, EC 2.7.7.18). Catalysed by nicotinate-nucleotide adenylyltransferase: nadD (EP073_09135).
5) Deamino-NAD+ <=> NAD+. ATP + Deamino-NAD+ + Ammonia <=> AMP + Diphosphate + NAD+ (R00189, EC 6.3.1.5). Catalysed by NAD+ synthase: EP073_12855.

Pantothenate biosynthesis, valine/L-aspartate => pantothenate (module M00119, complete in this genome):
1) L-Valine <=> 3-Methyl-2-oxobutanoic acid. Reaction R01214 (EP073_02025), as in step 5 of module M00019.
2) 3-Methyl-2-oxobutanoic acid <=> 2-Dehydropantoate. 5,10-Methylenetetrahydrofolate + 3-Methyl-2-oxobutanoic acid + H2O <=> Tetrahydrofolate + 2-Dehydropantoate (R01226, EC 2.1.2.11). Catalysed by 3-methyl-2-oxobutanoate hydroxymethyltransferase: panB (EP073_07615).
3) 2-Dehydropantoate <=> (R)-Pantoate. (R)-Pantoate + NADP+ <=> 2-Dehydropantoate + NADPH + H+ (R02472, EC 1.1.1.169). Catalysed by 2-dehydropantoate 2-reductase: EP073_03675.
4) New starting compound: L-Aspartate <=> beta-Alanine. L-Aspartate <=> beta-Alanine + CO2 (R00489, EC 4.1.1.11). Catalysed by aspartate 1-decarboxylase: EP073_07625.
5) (R)-Pantoate + beta-Alanine <=> Pantothenate. ATP + (R)-Pantoate + beta-Alanine <=> AMP + Diphosphate + Pantothenate (R02473, EC 6.3.2.1). Catalysed by pantoate--beta-alanine ligase: EP073_07620.

Pentose phosphate pathway, non-oxidative phase, fructose-6P => ribose-5P (module M00007, complete in this genome):
1) D-Fructose 6-phosphate + D-Glyceraldehyde 3-phosphate <=> D-Erythrose 4-phosphate + D-Xylulose 5-phosphate (R01067, EC 2.2.1.1). Catalysed by transketolase: EP073_13055.
2) D-Erythrose 4-phosphate + D-Fructose 6-phosphate <=> Sedoheptulose 7-phosphate + D-Glyceraldehyde 3-phosphate. Sedoheptulose 7-phosphate + D-Glyceraldehyde 3-phosphate <=> D-Erythrose 4-phosphate + D-Fructose 6-phosphate (R08575, EC 2.2.1.2). Catalysed by transaldolase: fsa (EP073_02105).
3) Sedoheptulose 7-phosphate + D-Glyceraldehyde 3-phosphate <=> D-Ribose 5-phosphate + D-Xylulose 5-phosphate (R01641, EC 2.2.1.1). Catalysed by transketolase: EP073_13055.
4) D-Xylulose 5-phosphate <=> D-Ribulose 5-phosphate. D-Ribulose 5-phosphate <=> D-Xylulose 5-phosphate (R01529, EC 5.1.3.1). Catalysed by ribulose-phosphate 3-epimerase: EP073_13480.
5) D-Ribulose 5-phosphate <=> D-Ribose 5-phosphate. D-Ribose 5-phosphate <=> D-Ribulose 5-phosphate (R01056, EC 5.3.1.6). Catalysed by ribose 5-phosphate isomerase B: rpiB (EP073_09320).

Coenzyme A biosynthesis, pantothenate => CoA (module M00120, complete in this genome):
1) Pantothenate <=> D-4'-Phosphopantothenate. ATP + Pantothenate <=> ADP + D-4'-Phosphopantothenate (R03018, EC 2.7.1.33). Catalysed by type III pantothenate kinase: EP073_06890.
2) D-4'-Phosphopantothenate <=> (R)-4'-Phosphopantothenoyl-L-cysteine. CTP + D-4'-Phosphopantothenate + L-Cysteine <=> CMP + Diphosphate + (R)-4'-Phosphopantothenoyl-L-cysteine (R04231, EC 6.3.2.5). Catalysed by phosphopantothenoylcysteine decarboxylase / phosphopantothenate---cysteine ligase: coaBC (EP073_07205).
3) (R)-4'-Phosphopantothenoyl-L-cysteine <=> Pantetheine 4'-phosphate. (R)-4'-Phosphopantothenoyl-L-cysteine <=> Pantetheine 4'-phosphate + CO2 (R03269, EC 4.1.1.36). Catalysed by phosphopantothenoylcysteine decarboxylase / phosphopantothenate---cysteine ligase: coaBC.
4) Pantetheine 4'-phosphate <=> Dephospho-CoA. ATP + Pantetheine 4'-phosphate <=> Diphosphate + Dephospho-CoA (R03035, EC 2.7.7.3). Catalysed by pantetheine-phosphate adenylyltransferase: EP073_00395.
5) Dephospho-CoA <=> CoA. ATP + Dephospho-CoA <=> ADP + CoA (R00130, EC 2.7.1.24). Catalysed by dephospho-CoA kinase: EP073_01595.

Biotin biosynthesis, pimeloyl-ACP/CoA => biotin (module M00123, complete in this genome):
1) Pimeloyl-[acyl-carrier protein] <=> 8-Amino-7-oxononanoate. Pimeloyl-[acyl-carrier protein] + L-Alanine <=> 8-Amino-7-oxononanoate + Acyl-carrier protein + CO2 (R10124, EC 2.3.1.47). Catalysed by 8-amino-7-oxononanoate synthase: EP073_05855.
2) New starting compound: Pimeloyl-CoA <=> 8-Amino-7-oxononanoate. Pimeloyl-CoA + L-Alanine <=> 8-Amino-7-oxononanoate + CoA + CO2 (R03210, EC 2.3.1.47). Catalysed by 8-amino-7-oxononanoate synthase: EP073_05855.
3) 8-Amino-7-oxononanoate <=> 7,8-Diaminononanoate. S-Adenosyl-L-methionine + 8-Amino-7-oxononanoate <=> S-Adenosyl-4-methylthio-2-oxobutanoate + 7,8-Diaminononanoate (R03231, EC 2.6.1.62). Catalysed by adenosylmethionine---8-amino-7-oxononanoate aminotransferase: bioA (EP073_05860).
4) 7,8-Diaminononanoate <=> Dethiobiotin. ATP + 7,8-Diaminononanoate + CO2 <=> ADP + Orthophosphate + Dethiobiotin (R03182, EC 6.3.3.3). Catalysed by dethiobiotin synthetase: bioD (EP073_05865).
5) Dethiobiotin <=> Biotin. Dethiobiotin + Sulfur donor + 2 S-Adenosyl-L-methionine + 2 e- + 2 H+ <=> Biotin + 2 L-Methionine + 2 5'-Deoxyadenosine (R01078, EC 2.8.1.6). Catalysed by biotin synthase: bioB (EP073_07870).
